Gut microbiome atlas model msp_0412: Galactose metabolism
Organism: [Bacteroides] sp. CAG:144 (metagenomic species pangenome msp_0412)
11 reactions.
The model file names no subsystems; reactions are grouped by the subsystem or pathway that their identifiers have in BiGG, VMH, KEGG or MetaCyc, so a group may be only a fragment of its pathway.

reaction | equation | compartment | EC | gene rule | PMID
rxn00214: UDPglucose 4-epimerase | UDP-glucose <-> UDP-galactose | cytosol | 5.1.3.2 | - | -
rxn00358: UDP-D-galactopyranose furanomutase | UDP-galactose <-> UDP-D-galacto-1,4-furanose | cytosol | 5.4.99.9 | - | -
rxn00701: UDPglucose:alpha-D-galactose-1-phosphate uridylyltransferase | UDP-glucose + D-Galactose 1-phosphate <-> UDP-galactose + Glucose-1-phosphate | cytosol | 2.7.7.12 | - | -
rxn00575: alpha-D-Glucoside glucohydrolase | H2O + Sucrose -> D-Glucose + D-Fructose | cytosol | 3.2.1.20, 3.2.1.26, 3.2.1.48 | - | -
rxn00808: ATP:D-galactose 1-phosphotransferase | ATP + Galactose -> ADP + D-Galactose 1-phosphate | cytosol | 2.7.1.6 | - | -
rxn02314: ATP:D-tagatose-6-phosphate 1-phosphotransferase | ATP + D-Tagatose 6-phosphate -> ADP + D-Tagatose 1,6-biphosphate | cytosol | 2.7.1.11, 2.7.1.144, 2.7.1.145, 2.7.1.56 | - | -
rxn02317: ITP:D-Tagatose 6-phosphate 1-phosphotransferase | ITP + D-Tagatose 6-phosphate <-> IDP + D-Tagatose 1,6-biphosphate | cytosol | 2.7.1.11 | - | -
rxn02315: CTP:D-Tagatose 6-phosphate 1-phosphotransferase | CTP + D-Tagatose 6-phosphate -> CDP + D-Tagatose 1,6-biphosphate | cytosol | 2.7.1.11 | - | -
rxn02316: UTP:D-Tagatose 6-phosphate 1-phosphotransferase | UTP + D-Tagatose 6-phosphate -> UDP + D-Tagatose 1,6-biphosphate | cytosol | 2.7.1.11 | - | -
rxn11551: D-Galactose:NAD+ 1-oxidoreductase | NADH + H+ + Galactose <-> NAD + Dulcose | cytosol | 1.1.1.21 | - | -
rxn11552: D-Galactose:NADP+ 1-oxidoreductase | NADPH + H+ + Galactose <-> NADP + Dulcose | cytosol | 1.1.1.21 | - | -